Lactobacillus rhamnosus strain CNCM-I-3698 (Tjmoutinho/Lactobacillus): Glutathione metabolism
Organism: Lacticaseibacillus rhamnosus
5 reactions and 7 genes.
The model file names no subsystems; reactions are grouped by the subsystem or pathway that their identifiers have in BiGG, VMH, KEGG or MetaCyc, so a group may be only a fragment of its pathway.

reaction | equation | compartment | EC | gene rule | PMID
L-cysteinylglycine dipeptidase | H2O + Cys-Gly <=> Glycine + L-Cysteine | cytosol | 3.4.11.1, 3.4.11.2, 3.4.11.23 | 47715__SBML_DOTZSBML_DOT__peg_._2351 or (47715__SBML_DOTZSBML_DOT__peg_._1626 or 47715__SBML_DOTZSBML_DOT__peg_._897) | -
L-Glutamate:L-cysteine gamma-ligase (ADP-forming) | ATP + L-Glutamate + L-Cysteine => ADP + Phosphate + H+ + gamma-Glutamylcysteine | cytosol | 6.3.2.2 | 47715__SBML_DOTZSBML_DOT__peg_._1317 | -
glutathione gamma-glutamylaminopeptidase | L-Glutamate + Cys-Gly => H2O + GSH | cytosol | 2.3.2.2, 3.4.19.13 | - | -
Glutathione:hydrogen-peroxide oxidoreductase | H2O2 + 2 GSH => 2 H2O + Oxidized glutathione | cytosol | 1.11.1.9 | 47715__SBML_DOTZSBML_DOT__peg_._2148 or 47715__SBML_DOTZSBML_DOT__peg_._2148 | -
Thiosulfate:thiol sulfurtransferase | 2 GSH + H2S2O3 <=> H+ + Sulfite + Oxidized glutathione + H2S | cytosol | 2.8.1.3 | 47715__SBML_DOTZSBML_DOT__peg_._1403 or 47715__SBML_DOTZSBML_DOT__peg_._2362 | -

Genes: 47715__SBML_DOTZSBML_DOT__peg_._1317, 47715__SBML_DOTZSBML_DOT__peg_._2351, 47715__SBML_DOTZSBML_DOT__peg_._1626, 47715__SBML_DOTZSBML_DOT__peg_._897, 47715__SBML_DOTZSBML_DOT__peg_._2148, 47715__SBML_DOTZSBML_DOT__peg_._1403, 47715__SBML_DOTZSBML_DOT__peg_._2362